One subsystem of 1307444.5 (emmamglass/PATHGENN), a genome-scale metabolic model of Fusobacterium hwasookii ChDC F300: 5 reactions and 10 genes.
The model file names no subsystems; reactions are grouped by the subsystem or pathway that their identifiers have in BiGG, VMH, KEGG or MetaCyc, so a group may be only a fragment of its pathway.
Identifiers like fhw:RN87_05310 are KEGG genes, often of other species, which seem to stand in for this genome's matching genes.

reaction | equation | compartment | EC | gene rule | PMID
5-Hydroxyindoleacetaldehyde:NAD+ oxidoreductase | 5-Hydroxyindoleacetaldehyde + H2O + NAD <-> 5-Hydroxyindoleacetate + NADH + 2 H+ | cytosol | 1.2.1.3 | fhw:RN87_05310 | -
Indole-3-acetaldehyde:NAD+ oxidoreductase | Indoleacetaldehyde + H2O + NAD <-> Indoleacetate + NADH + 2 H+ | cytosol | 1.2.1.3 | fhw:RN87_05310 | -
Acetyl-CoA:aralkylamine N-acetyltransferase | Serotonin + Acetyl-CoA -> N-Acetylserotonin + CoA + H+ | cytosol | 2.3.1.87 | eame:GXP68_21665 or pste:PSTEL_08850 or ssp:SSP2346 | -
Indole Acetamide Hydrolase | Indole-3-acetamide + H2O -> NH3 + Indoleacetate | cytosol | 3.5.1.4 | fpf:DCC35_10675 or vei:Veis_0353 or cad:Curi_c17470 or lagg:B0E33_10030 or lte:JMUB4039_0027 | -
L-Tryptophan Indole-Lyase (Deaminating; Pyruvate-Forming) | L-Tryptophan + H2O <-> indol + NH3 + Pyruvate | cytosol | 4.1.99.1 | fhw:RN87_03445 | -

Genes: fhw:RN87_05310, eame:GXP68_21665, pste:PSTEL_08850, ssp:SSP2346, fpf:DCC35_10675, vei:Veis_0353, cad:Curi_c17470, lagg:B0E33_10030, lte:JMUB4039_0027, fhw:RN87_03445

Subsystem: Tryptophan metabolism